Cholesterol metabolism in Bacteroides nov ERR1022359
Subsystem of AGORA2 Bacteroides nov ERR1022359, a genome-scale metabolic model of Bacteroides nov ERR1022359, version 2.01. It holds 4 reactions and 3 genes.

1. Dimethylallyltranstransferase, EC 2.5.1.1
   Dimethylallyl diphosphate + Isopentenyl diphosphate -> Geranyl diphosphate + Diphosphate  (cytosol)
   Genes: ERR1022359.contigs.RAST.CDS.2313 and unknown genes

2. Geranyltranstransferase, EC 2.5.1.10
   Geranyl diphosphate + Isopentenyl diphosphate -> Farnesyl diphosphate + Diphosphate  (cytosol)
   Genes: unknown genes and ERR1022359.contigs.RAST.CDS.2313

3. Farnesyltranstransferase, EC 2.5.1.29
   Farnesyl diphosphate + Isopentenyl diphosphate -> 2-trans,6-trans,10-trans-geranylgeranyl diphosphate(3-) + Diphosphate  (cytosol)
   Genes: ERR1022359.contigs.RAST.CDS.2313

4. Farnesyltranstransferase (Trans, Trans, Cis-Geranylgeranyl Diphosphate-Generating), EC 2.5.1.-
   Farnesyl diphosphate + Isopentenyl diphosphate -> Diphosphate + trans,trans,cis-Geranylgeranyl diphosphate  (cytosol)
   Genes: ERR1022359.contigs.RAST.CDS.273 or ERR1022359.contigs.RAST.CDS.1150

Genes: ERR1022359.contigs.RAST.CDS.2313, ERR1022359.contigs.RAST.CDS.273, ERR1022359.contigs.RAST.CDS.1150